L-carnitine degradation III in Serinicoccus marinus
Subsystem of Serinicoccus-marinus (paromita98/RECONSTRUCTION-OF-GENOME-SCALE-METABOLIC-MODEL), a genome-scale metabolic model of Serinicoccus marinus. It holds 4 reactions and 8 genes.

- NAD + L-Malate => CO2 + Pyruvate + NADH in the cytosol. (S)-malate:NAD+ oxidoreductase (decarboxylating) (EC 1.1.1.38), encoded by NZ_CP043808_1_2162550_2161360 or NZ_CP043808_1_3201370_3200252.
- H+ + Oxaloacetate => CO2 + Pyruvate in the cytosol. oxaloacetate carboxy-lyase (pyruvate-forming) (EC 1.1.1.38), encoded by NZ_CP043808_1_2162550_2161360 or NZ_CP043808_1_3201370_3200252.
- H2O + NADP + Acetaldehyde => 2 H+ + NADPH + Acetate in the cytosol. Acetaldehyde:NADP+ oxidoreductase (EC 1.2.1.5), encoded by NZ_CP043808_1_1169361_1170830 or NZ_CP043808_1_118565_117186 or NZ_CP043808_1_1243230_1244666.
- H2O + NADP + 6-Oxohexanoate <=> 2 H+ + NADPH + Adipate in the cytosol. 6-Oxohexanoate:NADP oxidoreductase (EC 1.2.1.4), encoded by NZ_CP043808_1_1169361_1170830 or NZ_CP043808_1_118526_117180 or NZ_CP043808_1_1233595_1234986 or NZ_CP043808_1_1243209_1244648.